One subsystem of YH_bin_32_pep (JianfengLiu1/Biohydrogen_GEMs_iMeta), a genome-scale metabolic model of an organism or community that the file does not name: 78 reactions and 37 genes.
The model file names no subsystems; reactions are grouped by the subsystem or pathway that their identifiers have in BiGG, VMH, KEGG or MetaCyc, so a group may be only a fragment of its pathway.

reaction | equation | compartment | EC | gene rule | PMID
Adenylate kinase | AMP + ATP ⇌ 2 ADP | cytosol | 2.7.4.3 | YH_bin_32_GM000496 | -
Adentylate kinase (GTP) | AMP + GTP ⇌ ADP + GDP | cytosol | 2.7.4.10, 2.7.4.4 | YH_bin_32_GM000496 or YH_bin_32_GM001736 | -
ATP amine hydrolysis (spontaneous) | ATP + H2O + H+ → ITP + Ammonium | cytosol | 3.5.4.17, 3.5.4.18 | none (spontaneous) | -
Adentylate kinase (ITP) | AMP + ITP ⇌ ADP + IDP | cytosol | - | YH_bin_32_GM000496 | -
Nucleoside-triphosphatase (ITP) | H2O + ITP → H+ + IDP + Phosphate | cytosol | 3.6.1.5 | YH_bin_32_GM001723 | -
Nucleoside triphosphate pyrophosphorylase (itp) | H2O + ITP → H+ + IMP + Diphosphate | cytosol | 3.6.1.-, 3.6.1.8, 3.6.1.9 | YH_bin_32_GM001464 | -
5'-nucleotidase (IMP) | H2O + IMP → Inosine + Phosphate | cytosol | 3.1.3.5, 3.1.3.99 | YH_bin_32_GM000295 | -
Purine-nucleoside phosphorylase (Inosine) | Inosine + Phosphate ⇌ Hypoxanthine + Alpha-D-Ribose 1-phosphate | cytosol | 2.4.2.1, 2.4.2.15 | - | -
Hypoxanthine phosphoribosyltransferase (Hypoxanthine) | Hypoxanthine + 5-Phospho-alpha-D-ribose 1-diphosphate → IMP + Diphosphate | cytosol | 2.4.2.8 | YH_bin_32_GM000078 or YH_bin_32_GM000169 | -
Purine-nucleoside phosphorylase (Adenosine) | Adenosine + Phosphate ⇌ Adenine + Alpha-D-Ribose 1-phosphate | cytosol | 2.4.2.1 | YH_bin_32_GM000836 | -
Pyrimidine-nucleoside phosphorylase (uracil) | Phosphate + Uridine ⇌ Alpha-D-Ribose 1-phosphate + Uracil | cytosol | 2.4.2.2, 2.4.2.3 | YH_bin_32_GM001625 | -
Dihydrouracil dehydrogenase (NAD) | 5,6-dihydrouracil + Nicotinamide adenine dinucleotide ⇌ H+ + Nicotinamide adenine dinucleotide - reduced + Uracil | cytosol | 1.3.1.1 | - | -
Deoxyuridine phosphorylase | Deoxyuridine + Phosphate ⇌ 2-Deoxy-D-ribose 1-phosphate + Uracil | cytosol | 2.4.2.1, 2.4.2.2, 2.4.2.3, 2.4.2.4 | YH_bin_32_GM001625 | -
Thymidine phosphorylase | Phosphate + Thymidine ⇌ 2-Deoxy-D-ribose 1-phosphate + Thymine | cytosol | 2.4.2.2, 2.4.2.4 | YH_bin_32_GM001625 | -
Uracil phosphoribosyltransferase | 5-Phospho-alpha-D-ribose 1-diphosphate + Uracil → Diphosphate + UMP | cytosol | 2.4.2.9 | YH_bin_32_GM000632 | -
5'-nucleotidase (UMP) | H2O + UMP → Phosphate + Uridine | cytosol | 3.1.3.5 | YH_bin_32_GM000295 | -
Uridine kinase  ATPUridine | ATP + Uridine → ADP + H+ + UMP | cytosol | 2.7.1.213, 2.7.1.48 | YH_bin_32_GM001086 or YH_bin_32_GM002285 | -
UMP kinase | ATP + UMP ⇌ ADP + UDP | cytosol | 2.7.4.14, 2.7.4.22, 2.7.4.4 | YH_bin_32_GM001287 or YH_bin_32_GM001400 | -
Uridine kinase (GTP:Uridine) | GTP + Uridine → GDP + H+ + UMP | cytosol | 2.7.1.48 | YH_bin_32_GM001086 or YH_bin_32_GM002285 | -
Cytosine deaminase | Cytosine + H2O + H+ → Ammonium + Uracil | cytosol | 3.5.4.1 | YH_bin_32_GM001100 | -
Cytidylate kinase (CMP) | ATP + CMP ⇌ ADP + CDP | cytosol | 2.7.4.14, 2.7.4.25 | YH_bin_32_GM001287 | -
Nucleoside-diphosphate kinase (ATP:CDP) | ATP + CDP ⇌ ADP + CTP | cytosol | 2.7.4.6 | YH_bin_32_GM002221 | -
Nucleoside-triphosphatase (CTP) | CTP + H2O → CDP + H+ + Phosphate | cytosol | 3.6.1.15, 3.6.1.5 | YH_bin_32_GM000212 or YH_bin_32_GM001723 | -
Pyruvate kinase(4) | CDP + H+ + Phosphoenolpyruvate → CTP + Pyruvate | cytosol | 2.7.1.40 | YH_bin_32_GM001585 | -
Nucleoside triphosphate pyrophosphorylase (ctp) | CTP + H2O → CMP + H+ + Diphosphate | cytosol | 3.6.1.65, 3.6.1.8, 3.6.1.9 | YH_bin_32_GM001464 | -
Ribonucleoside triphosphate reductase  CTP | CTP + Reduced thioredoxin → DCTP + H2O + Oxidized thioredoxin | cytosol | 1.17.4.2 | YH_bin_32_GM002296 | -
Nucleoside-diphosphate kinase (ATP:dCDP) | ATP + DCDP ⇌ ADP + DCTP | cytosol | 2.7.4.6 | YH_bin_32_GM002221 | -
Nucleoside triphosphate pyrophosphorylase (dctp) | DCTP + H2O → DCMP + H+ + Diphosphate | cytosol | 3.6.1.12, 3.6.1.65, 3.6.1.9 | YH_bin_32_GM001464 | -
Cytidylate kinase (dCMP) | ATP + DCMP ⇌ ADP + DCDP | cytosol | 2.7.4.13, 2.7.4.14, 2.7.4.25 | YH_bin_32_GM001287 | -
5'-nucleotidase (dCMP) | DCMP + H2O → Deoxycytidine + Phosphate | cytosol | 3.1.3.5, 3.1.3.89 | YH_bin_32_GM000295 | -
Deoxycytidine deaminase | Deoxycytidine + H2O + H+ → Deoxyuridine + Ammonium | cytosol | 3.5.4.5 | YH_bin_32_GM001784 | -
Ribonucleoside-diphosphate reductase (CDP) | CDP + Reduced thioredoxin → DCDP + H2O + Oxidized thioredoxin | cytosol | 1.17.4.1 | YH_bin_32_GM000208 or YH_bin_32_GM000791 | -
Diguanylate cyclase | 2 GTP → Cyclic diguanosine monophosphate + 2 Diphosphate | cytosol | - | YH_bin_32_GM000623 or YH_bin_32_GM002228 | -
GTP amine hydrolysis (spontaneous) | GTP + H2O + H+ → Ammonium + XTP | cytosol | - | none (spontaneous) | -
Nucleoside triphosphate pyrophosphorylase (xtp) | H2O + XTP → H+ + Diphosphate + Xanthosine 5'-phosphate | cytosol | 3.6.1.-, 3.6.1.66 | YH_bin_32_GM000211 | -
5'-nucleotidase (XMP) | H2O + Xanthosine 5'-phosphate → Phosphate + Xanthosine | cytosol | 3.1.3.5 | YH_bin_32_GM000295 | -
Guanine phosphoribosyltransferase | Guanine + 5-Phospho-alpha-D-ribose 1-diphosphate → GMP + Diphosphate | cytosol | 2.4.2.22, 2.4.2.7, 2.4.2.8 | YH_bin_32_GM000078 or YH_bin_32_GM000169 | -
Guanylate kinase (GMP:ATP) | ATP + GMP ⇌ ADP + GDP | cytosol | 2.7.4.8 | YH_bin_32_GM001736 | -
Linear diguanylate phosphodiesterase | 5-Phosphoguanylyl(3->5)guanosine + H2O → 2 GMP + H+ | cytosol | - | - | -
Nucleoside-diphosphate kinase (ATP:GDP) | ATP + GDP ⇌ ADP + GTP | cytosol | 2.7.4.6 | YH_bin_32_GM002221 | -
Nucleoside-diphosphate kinase (ATP:UDP) | ATP + UDP ⇌ ADP + UTP | cytosol | 2.7.4.6 | YH_bin_32_GM002221 | -
Nucleoside triphosphate pyrophosphorylase (utp) | H2O + UTP → H+ + Diphosphate + UMP | cytosol | 3.6.1.8, 3.6.1.9 | YH_bin_32_GM001464 or YH_bin_32_GM001841 | -
Ribonucleoside triphosphate reductase  UTP | Reduced thioredoxin + UTP → DUTP + H2O + Oxidized thioredoxin | cytosol | 1.17.4.2 | YH_bin_32_GM002296 | -
DUTP diphosphatase | DUTP + H2O → DUMP + H+ + Diphosphate | cytosol | 3.6.1.-, 3.6.1.23, 3.6.1.9 | YH_bin_32_GM001427 | -
5'-nucleotidase (dUMP) | DUMP + H2O → Deoxyuridine + Phosphate | cytosol | 3.1.3.5, 3.1.3.89 | YH_bin_32_GM000295 | -
Uridylate kinase (dUMP) | ATP + DUMP ⇌ ADP + DUDP | cytosol | 2.7.4.13, 2.7.4.4, 2.7.4.9 | YH_bin_32_GM001400 | -
Nucleoside-diphosphate kinase (ATP:dUDP) | ATP + DUDP ⇌ ADP + DUTP | cytosol | 2.7.4.6 | YH_bin_32_GM002221 | -
Nicotinate-nucleotide adenylyltransferase | ATP + H+ + Nicotinate D-ribonucleotide ⇌ Deamino-NAD+ + Diphosphate | cytosol | 2.7.7.1, 2.7.7.18 | YH_bin_32_GM001815 | -
5'-nucleotidase (CMP) | CMP + H2O → Cytidine + Phosphate | cytosol | 3.1.3.5, 3.1.3.91 | YH_bin_32_GM000295 | -
Cytidine deaminase | Cytidine + H2O + H+ → Ammonium + Uridine | cytosol | 3.5.4.5 | YH_bin_32_GM001784 | -
ATP:cytidine 5'-phosphotransferase | ATP + Cytidine → ADP + CMP + H+ | cytosol | 2.7.1.213, 2.7.1.48 | YH_bin_32_GM001086 or YH_bin_32_GM002285 | -
Cytidine kinase (GTP) | Cytidine + GTP → CMP + GDP + H+ | cytosol | 2.7.1.213, 2.7.1.48 | YH_bin_32_GM001086 or YH_bin_32_GM002285 | -
5'-nucleotidase (AMP) | AMP + H2O → Adenosine + Phosphate | cytosol | 3.1.3.5 | YH_bin_32_GM000295 | -
Adenosine kinase | Adenosine + ATP → ADP + AMP + H+ | cytosol | 2.7.1.20, 2.7.1.74 | YH_bin_32_GM000496 or YH_bin_32_GM002237 | -
Nucleoside-triphosphatase (GTP) | GTP + H2O → GDP + H+ + Phosphate | cytosol | 3.6.1.15, 3.6.1.5, 3.6.5.1, 3.6.5.2, 3.6.5.3, 3.6.5.4, 3.6.5.5, 3.6.5.6 | YH_bin_32_GM000422 or YH_bin_32_GM001536 or YH_bin_32_GM001723 or YH_bin_32_GM002001 or YH_bin_32_GM002004 or (YH_bin_32_GM000375 and YH_bin_32_GM000422 and YH_bin_32_GM001803) | -
Nucleoside triphosphate pyrophosphorylase (gtp) | GTP + H2O → GMP + H+ + Diphosphate | cytosol | 3.6.1.-, 3.6.1.8, 3.6.1.9 | YH_bin_32_GM001464 | -
Nucleoside triphosphate pyrophosphorylase (atp) | ATP + H2O → AMP + H+ + Diphosphate | cytosol | 3.6.1.8, 3.6.1.9 | YH_bin_32_GM001464 | -
Pyruvate kinase(2) | H+ + Phosphoenolpyruvate + UDP → Pyruvate + UTP | cytosol | 2.7.1.40 | YH_bin_32_GM001585 | -
Pyruvate kinase(3) | GDP + H+ + Phosphoenolpyruvate → GTP + Pyruvate | cytosol | 2.7.1.40 | YH_bin_32_GM001585 | -
Ribonucleoside-diphosphate reductase (ADP) | ADP + Reduced thioredoxin → DADP + H2O + Oxidized thioredoxin | cytosol | 1.17.4.1 | YH_bin_32_GM000208 or YH_bin_32_GM000791 | -
Deoxyadenylate kinase | ATP + DAMP ⇌ ADP + DADP | cytosol | 2.7.4.11, 2.7.4.13, 2.7.4.3 | YH_bin_32_GM000496 | -
Nucleoside-diphosphate kinase (ATP:dADP) | ATP + DADP ⇌ ADP + DATP | cytosol | 2.7.4.6 | YH_bin_32_GM002221 | -
Nucleoside triphosphate pyrophosphorylase (datp) | DATP + H2O → DAMP + H+ + Diphosphate | cytosol | 3.6.1.19, 3.6.1.9 | YH_bin_32_GM001464 | -
5'-nucleotidase (dAMP) | DAMP + H2O → Deoxyadenosine + Phosphate | cytosol | 3.1.3.5, 3.1.3.89 | YH_bin_32_GM000295 | -
Ribonucleoside-diphosphate reductase (GDP) | GDP + Reduced thioredoxin → DGDP + H2O + Oxidized thioredoxin | cytosol | 1.17.4.1 | YH_bin_32_GM000208 or YH_bin_32_GM000791 | -
Deoxyguanylate kinase (dGMP:ATP) | ATP + DGMP ⇌ ADP + DGDP | cytosol | 2.7.4.12, 2.7.4.13, 2.7.4.8 | YH_bin_32_GM001736 | -
Nucleoside-diphosphate kinase (ATP:dGDP) | ATP + DGDP ⇌ ADP + DGTP | cytosol | 2.7.4.6 | YH_bin_32_GM002221 | -
Nucleoside triphosphate pyrophosphorylase (dgtp) | DGTP + H2O → DGMP + H+ + Diphosphate | cytosol | 3.6.1.-, 3.6.1.19, 3.6.1.9 | YH_bin_32_GM001464 | -
5'-nucleotidase (dGMP) | DGMP + H2O → Deoxyguanosine + Phosphate | cytosol | 3.1.3.5, 3.1.3.89 | YH_bin_32_GM000295 | -
Nucleoside triphosphate tripolyhydrolase | DGTP + H2O → Deoxyguanosine + Inorganic triphosphate | cytosol | 3.1.5.1 | YH_bin_32_GM002484 | -
Ribonucleoside-diphosphate reductase (UDP) | Reduced thioredoxin + UDP → DUDP + H2O + Oxidized thioredoxin | cytosol | 1.17.4.1 | YH_bin_32_GM000208 or YH_bin_32_GM000791 | -
Ribonucleoside triphosphate reductase  ATP | ATP + Reduced thioredoxin → DATP + H2O + Oxidized thioredoxin | cytosol | 1.17.4.2 | YH_bin_32_GM002296 | -
Ribonucleoside triphosphate reductase  GTP | GTP + Reduced thioredoxin → DGTP + H2O + Oxidized thioredoxin | cytosol | 1.17.4.2 | YH_bin_32_GM002296 | -
Xanthine phosphoribosyltransferase | 5-Phospho-alpha-D-ribose 1-diphosphate + Xanthine → Diphosphate + Xanthosine 5'-phosphate | cytosol | 2.4.2.22, 2.4.2.8 | YH_bin_32_GM000169 | -
DTMP kinase | ATP + DTMP ⇌ ADP + DTDP | cytosol | 2.7.4.12, 2.7.4.13, 2.7.4.9 | YH_bin_32_GM000387 | -
Nucleoside-diphosphate kinase (ATP:dTDP) | ATP + DTDP ⇌ ADP + DTTP | cytosol | 2.7.4.6 | YH_bin_32_GM002221 | -
Nucleoside triphosphate pyrophosphorylase (dttp) | DTTP + H2O → DTMP + H+ + Diphosphate | cytosol | 3.6.1.19, 3.6.1.9 | YH_bin_32_GM001464 or YH_bin_32_GM001841 | -
5'-nucleotidase (dTMP) | DTMP + H2O → Phosphate + Thymidine | cytosol | 3.1.3.35, 3.1.3.5, 3.1.3.89 | YH_bin_32_GM000295 | -

Genes: YH_bin_32_GM000496, YH_bin_32_GM001736, YH_bin_32_GM002237, YH_bin_32_GM001100, YH_bin_32_GM001784, YH_bin_32_GM001086, YH_bin_32_GM002285, YH_bin_32_GM001287, YH_bin_32_GM000623, YH_bin_32_GM002228, YH_bin_32_GM000387, YH_bin_32_GM001625, YH_bin_32_GM001427, YH_bin_32_GM000078, YH_bin_32_GM000169, YH_bin_32_GM002221, YH_bin_32_GM001815, YH_bin_32_GM000295, YH_bin_32_GM001723, YH_bin_32_GM000422, YH_bin_32_GM001536, YH_bin_32_GM002001, YH_bin_32_GM002004, YH_bin_32_GM000375, YH_bin_32_GM001803, YH_bin_32_GM000212, YH_bin_32_GM001464, YH_bin_32_GM000211, YH_bin_32_GM001841, YH_bin_32_GM002484, YH_bin_32_GM000836, YH_bin_32_GM001585, YH_bin_32_GM000208, YH_bin_32_GM000791, YH_bin_32_GM002296, YH_bin_32_GM001400, YH_bin_32_GM000632

Subsystem: Nucleotide Salvage Pathway